Lipopolysaccharide biosynthesis in Firmicutes bacterium CAG:475 (metagenomic species pangenome msp_0567)
Subsystem of Gut microbiome atlas model msp_0567, a genome-scale metabolic model of Firmicutes bacterium CAG:475 (metagenomic species pangenome msp_0567). It holds 4 reactions.
The model file names no subsystems; reactions are grouped by the subsystem or pathway that their identifiers have in BiGG, VMH, KEGG or MetaCyc, so a group may be only a fragment of its pathway.

1. CTP:3-deoxy-D-manno-octulosonate cytidylyltransferase (rxn02405), EC 2.7.7.38
   CTP + KDO => PPi + CMP-KDO  (cytosol)

2. UDP-2,3-bis(3-hydroxytetradecanoyl)glucosamine diphosphatase (rxn03130), EC 3.6.1.-
   H2O + UDP-2,3-bis(3-hydroxytetradecanoyl)glucosamine => UMP + Lipid X  (cytosol)

3. UDP-2,3-bis(3-hydroxytetradecanoyl)-beta-D-glucosamine:2,3-bis-(3- (rxn03159), EC 2.4.1.182
   UDP-2,3-bis(3-hydroxytetradecanoyl)glucosamine + Lipid X <=> UDP + Lipid A disaccharide  (cytosol)

4. ATP:2,3,2',3'-tetrakis(3-hydroxytetradecanoyl)-D-glucosaminyl-beta- (rxn03181), EC 2.7.1.130
   ATP + Lipid A disaccharide => ADP + Lipid IV(A)  (cytosol)